# Cardiolipin Biosynthesis CL(i-13:0/i-18:0/i-21:0/18:2(9Z,11Z)) (SMP0059124, PW060063)

Organism: Homo sapiens
Category: Disease

## Summary
Cardiolipin (CL) is an important component of the inner mitochondrial membrane where it constitutes about 20% of the total lipid composition. It is essential for the optimal function of numerous enzymes that are involved in mitochondrial energy metabolism. (Wikipedia) Cardiolipin biosynthesis occurs mainly in the mitochondria, but there also exists an alternative synthesis route for CDP-diacylglycerol that takes place in the endoplasmic reticulum. This second route may supplement this pathway. All membrane-localized enzymes are coloured dark green in the image. First, dihydroxyacetone phosphate (or glycerone phosphate) from glycolysis is used by the cytosolic enzyme glycerol-3-phosphate dehydrogenase [NAD(+)] to synthesize sn-glycerol 3-phosphate. Second, the mitochondrial outer membrane enzyme glycerol-3-phosphate acyltransferase esterifies an acyl-group to the sn-1 position of sn-glycerol 3-phosphate to form 1-acyl-sn-glycerol 3-phosphate (lysophosphatidic acid or LPA). Third, the enzyme 1-acyl-sn-glycerol-3-phosphate acyltransferase converts LPA into phosphatidic acid (PA or 1,2-diacyl-sn-glycerol 3-phosphate) by esterifying an acyl-group to the sn-2 position of the glycerol backbone. PA is then transferred to the inner mitochondrial membrane to continue cardiolipin synthesis. Fourth, magnesium-dependent phosphatidate cytidylyltransferase catalyzes the conversion of PA into CDP-diacylglycerol. Fifth, CDP-diacylglycerol--glycerol-3-phosphate 3-phosphatidyltransferase synthesizes phosphatidylglycerophosphate (PGP). Sixth, phosphatidylglycerophosphatase and protein-tyrosine phosphatase dephosphorylates PGP to form phosphatidylglycerol (PG). Last, cardiolipin synthase catalyzes the synthesis of cardiolipin by transferring a phosphatidyl group from a second CDP-diacylglycerol to PG. It requires a divalent metal cation cofactor. Newly synthesized cardiolipins undergo remodeling, a process carried out by the enzyme tafazzin. A mutated tafazzin gene disrupts this post-synthetic remodeling and causes Barth syndrome (BTHS), an X-linked human disease (PMID: 16973164). BTHS patients seem to lack acyl specificity and consequently, many potential cardiolipin species can exist (PMID: 16226238).

## Proteins
Phosphatidate cytidylyltransferase 2 (CDS2, O95674); Cardiolipin synthase (CRLS1, Q9UJA2); CDP-diacylglycerol--glycerol-3-phosphate 3-phosphatidyltransferase, mitochondrial (PGS1, Q32NB8); Glycerol-3-phosphate acyltransferase 1, mitochondrial (GPAM, Q9HCL2); Glycerol-3-phosphate dehydrogenase [NAD(+)], cytoplasmic (GPD1, P21695); Phosphatidylglycerophosphatase and protein-tyrosine phosphatase 1 (PTPMT1, Q8WUK0); 1-acyl-sn-glycerol-3-phosphate acyltransferase epsilon (AGPAT5, Q9NUQ2)

## Metabolites
CDP-DG(i-13:0/i-18:0); CDP-DG(i-21:0/18:2(9Z,11Z)); CL(i-13:0/i-18:0/i-21:0/18:2(9Z,11Z)); Coenzyme A; Cytidine monophosphate; Cytidine triphosphate; Dihydroxyacetone phosphate; Glycerol 3-phosphate; Hydrogen Ion; Isooctadecanoyl-CoA; Isotridecanoyl-CoA; LPA(i-13:0/0:0); NAD; NADH; PA(i-13:0/i-18:0); PG(i-13:0/i-18:0); PGP(i-13:0/i-18:0); Phosphate; Pyrophosphate; Water

## Reactions
1. NADH + Dihydroxyacetone phosphate + Hydrogen Ion => NAD + Glycerol 3-phosphate; catalysed by Glycerol-3-phosphate dehydrogenase [NAD(+)], cytoplasmic (GPD1)
2. Isotridecanoyl-CoA + Glycerol 3-phosphate => Coenzyme A + LPA(i-13:0/0:0); catalysed by Glycerol-3-phosphate acyltransferase 1, mitochondrial (GPAM)
3. LPA(i-13:0/0:0) + Isooctadecanoyl-CoA => Coenzyme A + PA(i-13:0/i-18:0); catalysed by 1-acyl-sn-glycerol-3-phosphate acyltransferase epsilon (AGPAT5)
4. Cytidine triphosphate + PA(i-13:0/i-18:0) => CDP-DG(i-13:0/i-18:0) + Pyrophosphate; catalysed by Phosphatidate cytidylyltransferase 2 (CDS2); EC 2.7.7.41
5. CDP-DG(i-13:0/i-18:0) + Glycerol 3-phosphate => Cytidine monophosphate + PGP(i-13:0/i-18:0); catalysed by CDP-diacylglycerol--glycerol-3-phosphate 3-phosphatidyltransferase, mitochondrial (PGS1); EC 2.7.8.5
6. PGP(i-13:0/i-18:0) + Water => PG(i-13:0/i-18:0) + Phosphate; catalysed by Phosphatidylglycerophosphatase and protein-tyrosine phosphatase 1 (PTPMT1)
7. PG(i-13:0/i-18:0) + CDP-DG(i-21:0/18:2(9Z,11Z)) => Cytidine monophosphate + CL(i-13:0/i-18:0/i-21:0/18:2(9Z,11Z)); catalysed by Cardiolipin synthase (CRLS1)

## Linked pathways
Glycolysis via Dihydroxyacetone phosphate

## References
PMID 16678169, PMID 21173190, PMID 22409430, PMID 18238778, PMID 16460752, PMID 24549054, PMID 7772607, PMID 14702039, PMID 17974005